KBase model GCF_000008205.1: Fatty Acid Degradation
Organism: Mesomycoplasma hyopneumoniae J
3 reactions.
The model file names no subsystems; reactions are grouped by the subsystem or pathway that their identifiers have in BiGG, VMH, KEGG or MetaCyc, so a group may be only a fragment of its pathway.

1. Acetyl-CoA:acetyl-CoA C-acetyltransferase (rxn00178_c0), EC 2.3.1.9
   2 Acetyl-CoA -> CoA + Acetoacetyl-CoA  (cytosol)

2. Fatty acid oxidation (double bond on odd num. carbon), peroxisomal (rxn09467_c0)
   8 NADH + 9 Acetyl-CoA + 7 H2O2 + 9 H+ -> 8 H2O + 8 NAD + 7 O2 + 8 CoA + Octadecenoyl-CoA  (cytosol)

3. Fatty acid oxidation (double bond on odd num. carbon), peroxisomal (rxn09471_c0)
   6 NADH + 7 Acetyl-CoA + 5 H2O2 + 7 H+ -> 6 H2O + 6 NAD + 5 O2 + 6 CoA + Tetradecenoyl-CoA  (cytosol)